2026.10 (emmamglass/ProbioticsAndWomensHealth): Fructose and mannose metabolism
Organism: Thermoactinomyces vulgaris
13 reactions and 16 genes.
The model file names no subsystems; reactions are grouped by the subsystem or pathway that their identifiers have in BiGG, VMH, KEGG or MetaCyc, so a group may be only a fragment of its pathway.
Identifiers like dat:HRM2_08670 are KEGG genes, often of other species, which seem to stand in for this genome's matching genes.

1. Protein-N(pai)-phosphohistidine:sugar N(pai)-phosphotransferase, EC 2.7.1.69
   D-Mannitol + Protein N-pros-phosphohistidine <-> 1-O-phosphonato-D-mannitol + Protein histidine  (cytosol)
   Genes: dat:HRM2_08670 or tvu:AB849_002015 or tvu:AB849_002005

2. Protein-N(pai)-phosphohistidine:sugar N(pai)-phosphotransferase, EC 2.7.1.69
   D-Fructose + Protein N-pros-phosphohistidine <-> D-fructose-1-phosphate + Protein histidine  (cytosol)
   Genes: tvu:AB849_006325

3. Fructose-1-Phosphate Kinase, EC 2.7.1.56
   D-fructose-1-phosphate + ATP <-> D-fructose-1,6-bisphosphate + ADP + H+  (cytosol)
   Genes: tvu:AB849_006330

4. D-Fructose 1-phosphate D-glyceraldehyde-3-phosphate-lyase, EC 4.1.2.13
   D-fructose-1-phosphate <-> D-Glyceraldehyde + Glycerone-phosphate  (cytosol)
   Genes: tvu:AB849_005255

5. L-Fuculose-1-Phosphate Lactaldehyde-Lyase, EC 4.1.2.17
   L-Fuculose1-phosphate <-> L-Lactaldehyde + Glycerone-phosphate  (cytosol)
   Genes: pet:PEIBARAKI_5055

6. Protein-N(pai)-phosphohistidine:sugar N(pai)-phosphotransferase, EC 2.7.1.69
   beta-D-Mannose + Protein N-pros-phosphohistidine <-> D-mannose-6-phosphate + Protein histidine  (cytosol)
   Genes: lpq:AF91_15385

7. D-mannose-6-phosphate aldose-ketose-isomerase, EC 5.3.1.8
   D-mannose-6-phosphate <-> 6-O-phosphonato-beta-D-fructofuranose  (cytosol)
   Genes: abs:AZOBR_p60091

8. ATP:D-fructose 6-phosphotransferase, EC 2.7.1.1, 2.7.1.4
   ATP + D-Fructose <-> ADP + H+ + 6-O-phosphonato-beta-D-fructofuranose  (cytosol)
   Genes: micg:GJV80_01630

9. D-Mannitol-1-Phosphate:Nad+ 5-Oxidoreductase, EC 1.1.1.140
   D-mannitol-1-phosphate + NAD <-> NADH + H+ + 6-O-phosphonato-beta-D-fructofuranose  (cytosol)
   Genes: tvu:AB849_002000

10. D-Allose-6-Phosphate Aldose-Ketose-Isomerase, EC 5.3.1.-
   D-Allose 6-phosphate <-> Allulose 6-phosphate  (cytosol)
   Genes: pcay:FRD00_24375 or tvu:AB849_005335 or twi:Thewi_0157

11. beta-D-Fructan fructohydrolase, EC 3.2.1.80
   Levan + H2O <-> D-Fructose  (cytosol)
   Genes: marf:CJ739_2575

12. alpha-D-Glucose aldose-ketose-isomerase, EC 5.3.1.5
   ALPHA-D-GLUCOSE <-> D-Fructose  (cytosol)
   Genes: tvu:AB849_003260

13. Mannose-1-Phosphate Guanylyltransferase, EC 2.7.7.13
   D-Mannose1-phosphate + GTP -> GDP-mannose + PPi  (cytosol)
   Genes: abs:AZOBR_p60091